Pathway: Purine metabolism - Staphylococcus aureus subsp. aureus ST228/18583 (MRSA)
KEGG pathway sauy00230
Organism: Staphylococcus aureus subsp. aureus ST228/18583 (MRSA) (Prokaryotes > Bacteria > Bacilli > Staphylococcus)
The steps and any description are KEGG's general ones. This genome's genes are matched to them by orthology.
Class: Metabolism > Nucleotide metabolism

## Guanine ribonucleotide biosynthesis, IMP => GDP,GTP (module M00050, complete in this genome)
(1) IMP => Xanthosine 5'-phosphate. IMP + NAD+ + H2O <=> Xanthosine 5'-phosphate + NADH + H+ (R01130, EC 1.1.1.205). Catalysed by IMP dehydrogenase: guaB (SAI8T7_1002970).
(2) Xanthosine 5'-phosphate => GMP. ATP + Xanthosine 5'-phosphate + Ammonia <=> AMP + Diphosphate + GMP (R01230, EC 6.3.5.2). Catalysed by GMP synthase (glutamine-hydrolysing): guaA (SAI8T7_1002980). Alternatively: ATP + Xanthosine 5'-phosphate + L-Glutamine + H2O <=> AMP + Diphosphate + GMP + L-Glutamate (R01231, EC 6.3.5.2). Catalysed by GMP synthase (glutamine-hydrolysing): guaA.
(3) GMP <=> GDP. ATP + GMP <=> ADP + GDP (R00332, EC 2.7.4.8). Catalysed by guanylate kinase: gmk (SAI8T7_1008610).
(4) GDP <=> GTP. ATP + GDP <=> ADP + GTP (R00330, EC 2.7.4.6). Catalysed by nucleoside-diphosphate kinase: ndk (SAI8T7_1010620).

## Adenine ribonucleotide biosynthesis, IMP => ADP,ATP (module M00049, complete in this genome)
(1) IMP => N6-(1,2-Dicarboxyethyl)-AMP. GTP + IMP + L-Aspartate <=> GDP + Orthophosphate + N6-(1,2-Dicarboxyethyl)-AMP (R01135, EC 6.3.4.4). Catalysed by adenylosuccinate synthase: purA (SAI8T7_1000140).
(2) N6-(1,2-Dicarboxyethyl)-AMP => AMP. N6-(1,2-Dicarboxyethyl)-AMP <=> Fumarate + AMP (R01083, EC 4.3.2.2). Catalysed by adenylosuccinate lyase: purB (SAI8T7_1014460).
(3) AMP <=> ADP. ATP + AMP <=> 2 ADP (R00127, EC 2.7.4.3). Catalysed by adenylate kinase: adk (SAI8T7_1016520).
(4) ADP <=> ATP. ATP + NDP <=> ADP + Nucleoside triphosphate (R00331, EC 2.7.4.6). Catalysed by nucleoside-diphosphate kinase: ndk.

## Deoxyribonucleotide biosynthesis, ADP/GDP/CDP/UDP => dATP/dGTP/dCTP/dUTP (module M00053, complete in this genome)
(1) ADP => dADP. dADP + Thioredoxin disulfide + H2O <=> Thioredoxin + ADP (R02017, EC 1.17.4.1). Catalysed by ribonucleoside-diphosphate reductase alpha chain: nrdE (SAI8T7_1005680); ribonucleoside-diphosphate reductase beta chain: nrdF (SAI8T7_1005690).
(2) dADP <=> dATP. ATP + dADP <=> ADP + dATP (R01137, EC 2.7.4.6). Catalysed by nucleoside-diphosphate kinase: ndk.
(3) New starting compound: GDP => dGDP. dGDP + Thioredoxin disulfide + H2O <=> GDP + Thioredoxin (R02019, EC 1.17.4.1). Catalysed by ribonucleoside-diphosphate reductase alpha chain: nrdE; ribonucleoside-diphosphate reductase beta chain: nrdF.
(4) dGDP <=> dGTP. ATP + dGDP <=> ADP + dGTP (R01857, EC 2.7.4.6). Catalysed by nucleoside-diphosphate kinase: ndk.
(5) New starting compound: CDP => dCDP. dCDP + Thioredoxin disulfide + H2O <=> Thioredoxin + CDP (R02024, EC 1.17.4.1). Catalysed by ribonucleoside-diphosphate reductase alpha chain: nrdE; ribonucleoside-diphosphate reductase beta chain: nrdF.
(6) dCDP => dCTP. ATP + dCDP <=> ADP + dCTP (R02326, EC 2.7.4.6). Catalysed by nucleoside-diphosphate kinase: ndk.
(7) New starting compound: UDP => dUDP. dUDP + Thioredoxin disulfide + H2O <=> Thioredoxin + UDP (R02018, EC 1.17.4.1). Catalysed by ribonucleoside-diphosphate reductase alpha chain: nrdE; ribonucleoside-diphosphate reductase beta chain: nrdF.
(8) dUDP => dUTP. ATP + dUDP <=> ADP + dUTP (R02331, EC 2.7.4.6). Catalysed by nucleoside-diphosphate kinase: ndk.

## De novo purine biosynthesis, PRPP + glutamine => IMP (module M00048, partly present)
(1) 5-Phospho-alpha-D-ribose 1-diphosphate + L-Glutamine => 5-Phosphoribosylamine. 5-Phosphoribosylamine + Diphosphate + L-Glutamate <=> L-Glutamine + 5-Phospho-alpha-D-ribose 1-diphosphate + H2O (R01072, EC 2.4.2.14). Catalysed by amidophosphoribosyltransferase: purF (SAI8T7_1007590).
(2) 5-Phosphoribosylamine => 5'-Phosphoribosylglycinamide. ATP + 5-Phosphoribosylamine + Glycine <=> ADP + Orthophosphate + 5'-Phosphoribosylglycinamide (R04144, EC 6.3.4.13). Catalysed by phosphoribosylamine---glycine ligase: purD (SAI8T7_1007630).
(3) 5'-Phosphoribosylglycinamide => 5'-Phosphoribosyl-N-formylglycinamide. 10-Formyltetrahydrofolate + 5'-Phosphoribosylglycinamide <=> Tetrahydrofolate + 5'-Phosphoribosyl-N-formylglycinamide (R04325, EC 2.1.2.2). Catalysed by phosphoribosylglycinamide formyltransferase 1: purN (SAI8T7_1007610).
(4) 5'-Phosphoribosyl-N-formylglycinamide => 2-(Formamido)-N1-(5'-phosphoribosyl)acetamidine. ATP + 5'-Phosphoribosyl-N-formylglycinamide + L-Glutamine + H2O <=> ADP + Orthophosphate + 2-(Formamido)-N1-(5'-phosphoribosyl)acetamidine + L-Glutamate (R04463, EC 6.3.5.3). Catalysed by phosphoribosylformylglycinamidine synthase subunit PurQ / glutaminase: SAI8T7_1007570; phosphoribosylformylglycinamidine synthase subunit PurL: purL (SAI8T7_1007580).
(5) 2-(Formamido)-N1-(5'-phosphoribosyl)acetamidine => Aminoimidazole ribotide. ATP + 2-(Formamido)-N1-(5'-phosphoribosyl)acetamidine <=> ADP + Orthophosphate + Aminoimidazole ribotide (R04208, EC 6.3.3.1). Catalysed by phosphoribosylformylglycinamidine cyclo-ligase: purM (SAI8T7_1007600).
(6) Aminoimidazole ribotide => 5-Carboxyamino-1-(5-phospho-D-ribosyl)imidazole. ATP + Aminoimidazole ribotide + HCO3- <=> ADP + Orthophosphate + 5-Carboxyamino-1-(5-phospho-D-ribosyl)imidazole (R07404, EC 6.3.4.18). Catalysed by 5-(carboxyamino)imidazole ribonucleotide synthase: purK (SAI8T7_1007550).
(7) 5-Carboxyamino-1-(5-phospho-D-ribosyl)imidazole <=> 1-(5-Phospho-D-ribosyl)-5-amino-4-imidazolecarboxylate (R07405, EC 5.4.99.18). Catalysed by 5-(carboxyamino)imidazole ribonucleotide mutase: SAI8T7_1007540.
(8) 1-(5-Phospho-D-ribosyl)-5-amino-4-imidazolecarboxylate <=> 1-(5'-Phosphoribosyl)-5-amino-4-(N-succinocarboxamide)-imidazole. ATP + 1-(5-Phospho-D-ribosyl)-5-amino-4-imidazolecarboxylate + L-Aspartate <=> ADP + Orthophosphate + 1-(5'-Phosphoribosyl)-5-amino-4-(N-succinocarboxamide)-imidazole (R04591, EC 6.3.2.6). Catalysed by phosphoribosylaminoimidazole-succinocarboxamide synthase: purC (SAI8T7_1007560).
(9) 1-(5'-Phosphoribosyl)-5-amino-4-(N-succinocarboxamide)-imidazole <=> 1-(5'-Phosphoribosyl)-5-amino-4-imidazolecarboxamide. 1-(5'-Phosphoribosyl)-5-amino-4-(N-succinocarboxamide)-imidazole <=> Fumarate + 1-(5'-Phosphoribosyl)-5-amino-4-imidazolecarboxamide (R04559, EC 4.3.2.2). Catalysed by adenylosuccinate lyase: purB.
(10) 1-(5'-Phosphoribosyl)-5-amino-4-imidazolecarboxamide => 1-(5'-Phosphoribosyl)-5-formamido-4-imidazolecarboxamide. 10-Formyltetrahydrofolate + 1-(5'-Phosphoribosyl)-5-amino-4-imidazolecarboxamide <=> Tetrahydrofolate + 1-(5'-Phosphoribosyl)-5-formamido-4-imidazolecarboxamide (R04560, EC 2.1.2.3). Catalysed by phosphoribosylaminoimidazolecarboxamide formyltransferase / IMP cyclohydrolase: SAI8T7_1007620.
(11) 1-(5'-Phosphoribosyl)-5-formamido-4-imidazolecarboxamide <=> IMP. IMP + H2O <=> 1-(5'-Phosphoribosyl)-5-formamido-4-imidazolecarboxamide (R01127, EC 3.5.4.10). Catalysed by phosphoribosylaminoimidazolecarboxamide formyltransferase / IMP cyclohydrolase: SAI8T7_1007620.

## Further reactions
  Adenosine => Inosine. Adenosine + H2O <=> Inosine + Ammonia (R01560, EC 3.5.4.4). Catalysed by purine-nucleoside/S-methyl-5'-thioadenosine phosphorylase / adenosine deaminase: SAI8T7_1008440.
  Inosine <=> Hypoxanthine. Inosine + Orthophosphate <=> Hypoxanthine + alpha-D-Ribose 1-phosphate (R01863, EC 2.4.2.1). Catalysed by purine-nucleoside phosphorylase: SAI8T7_1000910, deoD (SAI8T7_1015760); purine-nucleoside/S-methyl-5'-thioadenosine phosphorylase / adenosine deaminase: SAI8T7_1008440.
  Guanosine <=> Guanine. Guanosine + Orthophosphate <=> Guanine + alpha-D-Ribose 1-phosphate (R02147, EC 2.4.2.1). Catalysed by purine-nucleoside phosphorylase: SAI8T7_1000910, deoD; purine-nucleoside/S-methyl-5'-thioadenosine phosphorylase / adenosine deaminase: SAI8T7_1008440.
  D-Ribose 5-phosphate => 5-Phospho-alpha-D-ribose 1-diphosphate. ATP + D-Ribose 5-phosphate <=> AMP + 5-Phospho-alpha-D-ribose 1-diphosphate (R01049, EC 2.7.6.1). Catalysed by ribose-phosphate pyrophosphokinase: prs (SAI8T7_1003700).
  1-(5'-Phosphoribosyl)-5-amino-4-imidazolecarboxamide <=> 5-Amino-4-imidazolecarboxyamide. 1-(5'-Phosphoribosyl)-5-amino-4-imidazolecarboxamide + Diphosphate <=> 5-Amino-4-imidazolecarboxyamide + 5-Phospho-alpha-D-ribose 1-diphosphate (R04378, EC 2.4.2.7). Catalysed by adenine phosphoribosyltransferase: apt (SAI8T7_1011880).
  Hypoxanthine => IMP. IMP + Diphosphate <=> Hypoxanthine + 5-Phospho-alpha-D-ribose 1-diphosphate (R01132, EC 2.4.2.8). Catalysed by hypoxanthine phosphoribosyltransferase: hpt (SAI8T7_1003770).
  Adenine <=> Deoxyadenosine. Deoxyadenosine + Orthophosphate <=> Adenine + 2-Deoxy-D-ribose 1-phosphate (R02557, EC 2.4.2.1). Catalysed by purine-nucleoside phosphorylase: SAI8T7_1000910, deoD.
  Deoxyadenosine => dAMP. ATP + Deoxyadenosine <=> ADP + dAMP (R02089, EC 2.7.1.76). Catalysed by deoxyadenosine/deoxycytidine kinase: SAI8T7_1004260.
  dAMP <=> dADP. ATP + dAMP <=> ADP + dADP (R01547, EC 2.7.4.3). Catalysed by adenylate kinase: adk.
  Deoxyinosine <=> Hypoxanthine. Deoxyinosine + Orthophosphate <=> Hypoxanthine + 2-Deoxy-D-ribose 1-phosphate (R02748, EC 2.4.2.1). Catalysed by purine-nucleoside phosphorylase: SAI8T7_1000910, deoD.
  AMP <=> Adenine. AMP + Diphosphate <=> Adenine + 5-Phospho-alpha-D-ribose 1-diphosphate (R00190, EC 2.4.2.7). Catalysed by adenine phosphoribosyltransferase: apt.
  Adenosine <=> Adenine. Adenosine + Orthophosphate <=> Adenine + alpha-D-Ribose 1-phosphate (R01561, EC 2.4.2.1). Catalysed by purine-nucleoside phosphorylase: SAI8T7_1000910, deoD; purine-nucleoside/S-methyl-5'-thioadenosine phosphorylase / adenosine deaminase: SAI8T7_1008440.
  Xanthine => Xanthosine 5'-phosphate. Xanthosine 5'-phosphate + Diphosphate <=> Xanthine + 5-Phospho-alpha-D-ribose 1-diphosphate (R02142, EC 2.4.2.22, 2.4.2.8). Catalysed by hypoxanthine phosphoribosyltransferase: hpt; xanthine phosphoribosyltransferase: xpt (SAI8T7_1002950).
  Xanthosine <=> Xanthine. Xanthosine + Orthophosphate <=> Xanthine + alpha-D-Ribose 1-phosphate (R02297, EC 2.4.2.1). Catalysed by purine-nucleoside phosphorylase: SAI8T7_1000910, deoD.
  Urea => HCO3- + Ammonia. Urea + 2 H2O <=> HCO3- + 2 Ammonia (R13420, EC 3.5.1.5). Catalysed by urease subunit alpha: ureC (SAI8T7_1016880).
  Carbamoyl phosphate => HCO3- + Ammonia. ATP + Ammonia + HCO3- <=> ADP + Carbamoyl phosphate + H2O (R00150, EC 2.7.2.2). Catalysed by carbamate kinase: SAI8T7_1008310, arcC2 (SAI8T7_1019670).
  P1,P4-Bis(5'-adenosyl)tetraphosphate => ADP. P1,P4-Bis(5'-adenosyl)tetraphosphate + H2O <=> 2 ADP (R00125, EC 3.6.1.41). Catalysed by bis(5'-nucleosyl)-tetraphosphatase (symmetrical): SAI8T7_1011590.
  ATP => dATP. ATP + Formate <=> dATP + CO2 + H2O (R11634, EC 1.1.98.6). Catalysed by ribonucleoside-triphosphate reductase (formate): nrdD (SAI8T7_1019530).
  GMP => IMP. IMP + Ammonia + NADP+ <=> GMP + NADPH + H+ (R01134, EC 1.7.1.7). Catalysed by GMP reductase: guaC (SAI8T7_1009610).
  Guanine => GMP. GMP + Diphosphate <=> Guanine + 5-Phospho-alpha-D-ribose 1-diphosphate (R01229, EC 2.4.2.22, 2.4.2.8). Catalysed by hypoxanthine phosphoribosyltransferase: hpt; xanthine phosphoribosyltransferase: xpt.
  dGTP => dGMP. dGTP + H2O <=> dGMP + Diphosphate (R01855, EC 3.6.1.-). Catalysed by XTP/dITP diphosphohydrolase: SAI8T7_1008210.
  Deoxyguanosine <=> dGMP. ATP + Deoxyguanosine <=> ADP + dGMP (R01967, EC 2.7.1.113). Catalysed by deoxyguanosine kinase: SAI8T7_1004270.
  dGMP <=> dGDP. ATP + dGMP <=> ADP + dGDP (R02090, EC 2.7.4.8). Catalysed by guanylate kinase: gmk.
  N6-Succino-2-amino-2'-deoxyadenylate => dZMP. N6-Succino-2-amino-2'-deoxyadenylate <=> dZMP + Fumarate (R12851, EC 4.3.2.2). Catalysed by adenylosuccinate lyase: purB.
  dZMP => dZDP. dZMP + ATP <=> dZDP + ADP (R12852, EC 2.7.4.8). Catalysed by guanylate kinase: gmk.
  dZDP => dZTP. dZDP + ATP <=> dZTP + ADP (R12853, EC 2.7.4.6). Catalysed by nucleoside-diphosphate kinase: ndk.
  Deoxyguanosine <=> Guanine. Deoxyguanosine + Orthophosphate <=> Guanine + 2-Deoxy-D-ribose 1-phosphate (R01969, EC 2.4.2.1). Catalysed by purine-nucleoside phosphorylase: SAI8T7_1000910, deoD.
  GTP => Guanosine 3'-diphosphate 5'-triphosphate. ATP + GTP <=> AMP + Guanosine 3'-diphosphate 5'-triphosphate (R00429, EC 2.7.6.5). Catalysed by GTP diphosphokinase / guanosine-3',5'-bis(diphosphate) 3'-diphosphatase: relA (SAI8T7_1011870); GTP pyrophosphokinase: SAI8T7_1007080, SAI8T7_1018640.
  Guanosine 3',5'-bis(diphosphate) <=> GDP. Guanosine 3',5'-bis(diphosphate) + H2O <=> GDP + Diphosphate (R00336, EC 3.1.7.2). Catalysed by GTP diphosphokinase / guanosine-3',5'-bis(diphosphate) 3'-diphosphatase: relA.
  GTP => dGTP. GTP + Formate <=> dGTP + CO2 + H2O (R11633, EC 1.1.98.6). Catalysed by ribonucleoside-triphosphate reductase (formate): nrdD.
  IDP <=> ITP. ATP + IDP <=> ADP + ITP (R00722, EC 2.7.4.6). Catalysed by nucleoside-diphosphate kinase: ndk.
  ITP => IMP. ITP + H2O <=> IMP + Diphosphate (R00720, EC 3.6.1.66). Catalysed by XTP/dITP diphosphohydrolase: SAI8T7_1008210.
  ADP-ribose => D-Ribose 5-phosphate. ADP-ribose + H2O <=> AMP + D-Ribose 5-phosphate (R01054, EC 3.6.1.13, 3.6.1.-). Catalysed by ADP-ribose diphosphatase: SAI8T7_1010890.
  alpha-D-Ribose 1-phosphate <=> D-Ribose 5-phosphate (R01057, EC 5.4.2.2, 5.4.2.7). Catalysed by phosphoglucomutase: SAI8T7_1018530; phosphopentomutase: deoB (SAI8T7_1000940).
  XTP => Xanthosine 5'-phosphate. XTP + H2O <=> Xanthosine 5'-phosphate + Diphosphate (R02720, EC 3.6.1.66). Catalysed by XTP/dITP diphosphohydrolase: SAI8T7_1008210.
  dIDP <=> dITP. ATP + dIDP <=> ADP + dITP (R03530, EC 2.7.4.6). Catalysed by nucleoside-diphosphate kinase: ndk.
  dITP => 2'-Deoxyinosine 5'-phosphate. dITP + H2O <=> 2'-Deoxyinosine 5'-phosphate + Diphosphate (R03531, EC 3.6.1.66). Catalysed by XTP/dITP diphosphohydrolase: SAI8T7_1008210.
  2',3'-Cyclic AMP => 3'-AMP. 2',3'-Cyclic AMP + H2O <=> 3'-AMP (R03537, EC 3.1.4.16). Catalysed by 2',3'-cyclic-nucleotide 2'-phosphodiesterase / 3'-nucleotidase: SAI8T7_1001000; 2',3'-cyclic-nucleotide 2'-phosphodiesterase: SAI8T7_1009270.
  3'-AMP => Adenosine. 3'-AMP + H2O <=> Adenosine + Orthophosphate (R01562, EC 3.1.3.6). Catalysed by 2',3'-cyclic-nucleotide 2'-phosphodiesterase / 3'-nucleotidase: SAI8T7_1001000.
  2',3'-Cyclic GMP => Guanosine 3'-phosphate. 2',3'-Cyclic GMP + H2O <=> Guanosine 3'-phosphate (R05135, EC 3.1.4.16). Catalysed by 2',3'-cyclic-nucleotide 2'-phosphodiesterase / 3'-nucleotidase: SAI8T7_1001000; 2',3'-cyclic-nucleotide 2'-phosphodiesterase: SAI8T7_1009270.
  Guanosine 3'-phosphate => Guanosine. Guanosine 3'-phosphate + H2O <=> Guanosine + Orthophosphate (R02148, EC 3.1.3.6). Catalysed by 2',3'-cyclic-nucleotide 2'-phosphodiesterase / 3'-nucleotidase: SAI8T7_1001000.

## Compounds on the reference map, across all species
ATP; ADP; CO2; Ammonia; AMP; GDP; Glycine; DNA; GTP; RNA; Glyoxylate; 3'-Phosphoadenylyl sulfate; Adenosine 3',5'-bisphosphate; Sulfate; L-Glutamine; ITP; Urea; IDP; D-Ribose 5-phosphate; 5-Phospho-alpha-D-ribose 1-diphosphate; IMP; dATP; GMP; Adenine; Carbamoyl phosphate; dADP; Oxalate; Adenosine; Adenylyl sulfate; Guanine; Hypoxanthine; dGTP; HCO3-; Inosine; ADP-ribose; Deoxyguanosine; dAMP; dGDP; dGMP; Urate; Xanthine; Guanosine; Allantoate; Deoxyadenosine; 3',5'-Cyclic AMP; (S)-Ureidoglycolate; alpha-D-Ribose 1-phosphate; Xanthosine 5'-phosphate; XTP; Oxalureate; 3',5'-Cyclic GMP; Guanosine 3',5'-bis(diphosphate); P1,P4-Bis(5'-adenosyl)tetraphosphate; P1,P4-Bis(5'-guanosyl) tetraphosphate; dIDP; dITP; 3'-AMP; Oxamate; Xanthosine; (S)-Ureidoglycine; (R)(-)-Allantoin; (S)-Allantoin; 2',3'-Cyclic AMP; N-Formiminoglycine; 5-Phosphoribosylamine; Aminoimidazole ribotide; Adenosine tetraphosphate; Inosine 5'-tetraphosphate; N6-(1,2-Dicarboxyethyl)-AMP; 5'-Phosphoribosylglycinamide; 5-Amino-4-imidazolecarboxyamide; 5'-Phosphoribosyl-N-formylglycinamide; P1,P4-Bis(5'-xanthosyl) tetraphosphate; Guanosine 3'-diphosphate 5'-triphosphate; 2-(Formamido)-N1-(5'-phosphoribosyl)acetamidine; 1-(5'-Phosphoribosyl)-5-amino-4-imidazolecarboxamide; 1-(5'-Phosphoribosyl)-5-formamido-4-imidazolecarboxamide; 1-(5-Phospho-D-ribosyl)-5-amino-4-imidazolecarboxylate; 1-(5'-Phosphoribosyl)-5-amino-4-(N-succinocarboxamide)-imidazole; 5-Aminoimidazole; Deoxyinosine; Urate-3-ribonucleoside; 5-Ureido-4-imidazole carboxylate; 5-Amino-4-imidazole carboxylate; Acetyl adenylate; Guanosine 3'-phosphate; 2',3'-Cyclic GMP; Imidazolone; 2'-Deoxyinosine 5'-phosphate; P1,P3-Bis(5'-adenosyl) triphosphate; 5'-Benzoylphosphoadenosine; 5'-Butyrylphosphoinosine; 5-Hydroxyisourate; 5-Hydroxy-2-oxo-4-ureido-2,5-dihydro-1H-imidazole-5-carboxylate; 5-Carboxyamino-1-(5-phospho-D-ribosyl)imidazole; N6-Succino-2-amino-2'-deoxyadenylate; dZMP; dZDP; dZTP; 8-Hydroxyadenine; 2,8-Dihydroxyadenine

## Modules complete in this genome
  Adenine ribonucleotide biosynthesis, IMP => ADP,ATP (M00049)
  Guanine ribonucleotide biosynthesis, IMP => GDP,GTP (M00050)
  Deoxyribonucleotide biosynthesis, ADP/GDP/CDP/UDP => dATP/dGTP/dCTP/dUTP (M00053)
  PRPP biosynthesis, ribose-5P => PRPP (M00005)

## Related pathways
  Pentose phosphate pathway; Arginine biosynthesis; Alanine, aspartate and glutamate metabolism; Glycine, serine and threonine metabolism; Histidine metabolism; Glyoxylate and dicarboxylate metabolism; Thiamine metabolism; Riboflavin metabolism; Folate biosynthesis
